Pathway: Nucleotide metabolism - Halomonas qaidamensis
KEGG pathway hqd01232
Organism: Halomonas qaidamensis (Prokaryotes > Bacteria > other Gammaproteobacteria > Halomonas)
The steps and any description are KEGG's general ones. This genome's genes are matched to them by orthology.
Class: Pathway map

## Deoxyribonucleotide biosynthesis, ADP/GDP/CDP/UDP => dATP/dGTP/dCTP/dUTP (module M00053, complete in this genome)
(1) ADP => dADP. dADP + Thioredoxin disulfide + H2O <=> Thioredoxin + ADP (R02017, EC 1.17.4.1). Catalysed by ribonucleoside-diphosphate reductase alpha chain: K1Y77_00660, nrdE (K1Y77_09790); ribonucleoside-diphosphate reductase beta chain: nrdF (K1Y77_09785).
(2) dADP <=> dATP. ATP + dADP <=> ADP + dATP (R01137, EC 2.7.4.6). Catalysed by nucleoside-diphosphate kinase: ndk (K1Y77_03180).
(3) New starting compound: GDP => dGDP. dGDP + Thioredoxin disulfide + H2O <=> GDP + Thioredoxin (R02019, EC 1.17.4.1). Catalysed by ribonucleoside-diphosphate reductase alpha chain: K1Y77_00660, nrdE; ribonucleoside-diphosphate reductase beta chain: nrdF.
(4) dGDP <=> dGTP. ATP + dGDP <=> ADP + dGTP (R01857, EC 2.7.4.6). Catalysed by nucleoside-diphosphate kinase: ndk.
(5) New starting compound: CDP => dCDP. dCDP + Thioredoxin disulfide + H2O <=> Thioredoxin + CDP (R02024, EC 1.17.4.1). Catalysed by ribonucleoside-diphosphate reductase alpha chain: K1Y77_00660, nrdE; ribonucleoside-diphosphate reductase beta chain: nrdF.
(6) dCDP <=> dCTP. ATP + dCDP <=> ADP + dCTP (R02326, EC 2.7.4.6). Catalysed by nucleoside-diphosphate kinase: ndk.
(7) New starting compound: UDP <=> dUDP. dUDP + Thioredoxin disulfide + H2O <=> Thioredoxin + UDP (R02018, EC 1.17.4.1). Catalysed by ribonucleoside-diphosphate reductase alpha chain: K1Y77_00660, nrdE; ribonucleoside-diphosphate reductase beta chain: nrdF.
(8) dUDP <=> dUTP. ATP + dUDP <=> ADP + dUTP (R02331, EC 2.7.4.6). Catalysed by nucleoside-diphosphate kinase: ndk.

## Pyrimidine deoxyribonucleotide biosynthesis, UDP => dTTP (module M00938, complete in this genome)
(1) UDP <=> dUDP. Reaction R02018 (K1Y77_00660, nrdE, nrdF), as in step 7 of module M00053.
(2) dUDP <=> dUTP. Reaction R02331 (ndk), as in step 8 of module M00053.
(3) dUTP => dUMP. dUTP + H2O <=> dUMP + Diphosphate (R02100, EC 3.6.1.23). Catalysed by dUTP diphosphatase: dut (K1Y77_02285).
(4) dUMP => dTMP. dUMP + 5,10-Methylenetetrahydrofolate <=> Dihydrofolate + dTMP (R02101, EC 2.1.1.45). Catalysed by thymidylate synthase: K1Y77_11335.
(5) dTMP => dTDP. ATP + dTMP <=> ADP + dTDP (R02094, EC 2.7.4.9). Catalysed by dTMP kinase: tmk (K1Y77_09850).
(6) dTDP <=> dTTP. ATP + dTDP <=> ADP + dTTP (R02093, EC 2.7.4.6). Catalysed by nucleoside-diphosphate kinase: ndk.

## Guanine ribonucleotide biosynthesis, IMP => GDP,GTP (module M00050, complete in this genome)
(1) IMP => Xanthosine 5'-phosphate. IMP + NAD+ + H2O <=> Xanthosine 5'-phosphate + NADH + H+ (R01130, EC 1.1.1.205). Catalysed by IMP dehydrogenase: guaB (K1Y77_03750).
(2) Xanthosine 5'-phosphate => GMP. ATP + Xanthosine 5'-phosphate + Ammonia <=> AMP + Diphosphate + GMP (R01230, EC 6.3.5.2). Catalysed by GMP synthase (glutamine-hydrolysing): guaA (K1Y77_03755), K1Y77_04245. Alternatively: ATP + Xanthosine 5'-phosphate + L-Glutamine + H2O <=> AMP + Diphosphate + GMP + L-Glutamate (R01231, EC 6.3.5.2). Catalysed by GMP synthase (glutamine-hydrolysing): guaA, K1Y77_04245.
(3) GMP <=> GDP. ATP + GMP <=> ADP + GDP (R00332, EC 2.7.4.8). Catalysed by guanylate kinase: gmk (K1Y77_16705).
(4) GDP <=> GTP. ATP + GDP <=> ADP + GTP (R00330, EC 2.7.4.6). Catalysed by nucleoside-diphosphate kinase: ndk.

## Pyrimidine ribonucleotide biosynthesis, UMP => UDP/UTP,CDP/CTP (module M00052, complete in this genome)
(1) UMP <=> UDP. ATP + UMP <=> ADP + UDP (R00158, EC 2.7.4.22). Catalysed by uridylate kinase: pyrH (K1Y77_13975).
(2) UDP <=> UTP. ATP + UDP <=> ADP + UTP (R00156, EC 2.7.4.6). Catalysed by nucleoside-diphosphate kinase: ndk.
(3) UTP => CTP. ATP + UTP + Ammonia <=> ADP + Orthophosphate + CTP (R00571, EC 6.3.4.2). Catalysed by CTP synthase: K1Y77_03500. Alternatively: ATP + UTP + L-Glutamine + H2O <=> ADP + Orthophosphate + CTP + L-Glutamate (R00573, EC 6.3.4.2). Catalysed by CTP synthase: K1Y77_03500.
(4) CTP <=> CDP. ATP + CDP <=> ADP + CTP (R00570, EC 2.7.4.6). Catalysed by nucleoside-diphosphate kinase: ndk.

## Adenine ribonucleotide degradation, AMP => Urate (module M00958, complete in this genome)
(1) AMP => IMP. Reaction R00181. No gene is listed for this step.
(2) IMP => Inosine. IMP + H2O <=> Inosine + Orthophosphate (R01126, EC 3.1.3.5, 3.1.3.-). Catalysed by 5'/3'-nucleotidase: surE (K1Y77_12980); GMP/IMP 5'-nucleotidase: yrfG (K1Y77_11430).
(3) From the substrate of step 1: AMP => Adenosine. AMP + H2O <=> Adenosine + Orthophosphate (R00183, EC 3.1.3.5). Catalysed by 5'/3'-nucleotidase: surE.
(4) Adenosine => Inosine. Adenosine + H2O <=> Inosine + Ammonia (R01560, EC 3.5.4.4). Catalysed by purine-nucleoside/S-methyl-5'-thioadenosine phosphorylase / adenosine deaminase: pgeF (K1Y77_02385).
(5) Inosine <=> Hypoxanthine. Inosine + Orthophosphate <=> Hypoxanthine + alpha-D-Ribose 1-phosphate (R01863, EC 2.4.2.1). Catalysed by purine-nucleoside phosphorylase: deoD (K1Y77_04300); purine-nucleoside/S-methyl-5'-thioadenosine phosphorylase / adenosine deaminase: pgeF.
(6) Hypoxanthine => Xanthine. Hypoxanthine + NAD+ + H2O <=> Xanthine + NADH + H+ (R01768, EC 1.17.1.4). Catalysed by xanthine dehydrogenase small subunit: xdhA (K1Y77_07670); xanthine dehydrogenase large subunit: xdhB (K1Y77_07665).
(7) Xanthine => Urate. Xanthine + NAD+ + H2O <=> Urate + NADH + H+ (R02103, EC 1.17.1.4). Catalysed by xanthine dehydrogenase small subunit: xdhA; xanthine dehydrogenase large subunit: xdhB.

## Adenine ribonucleotide biosynthesis, IMP => ADP,ATP (module M00049, complete in this genome)
(1) IMP => N6-(1,2-Dicarboxyethyl)-AMP. GTP + IMP + L-Aspartate <=> GDP + Orthophosphate + N6-(1,2-Dicarboxyethyl)-AMP (R01135, EC 6.3.4.4). Catalysed by adenylosuccinate synthase: K1Y77_10380.
(2) N6-(1,2-Dicarboxyethyl)-AMP => AMP. N6-(1,2-Dicarboxyethyl)-AMP <=> Fumarate + AMP (R01083, EC 4.3.2.2). Catalysed by adenylosuccinate lyase: purB (K1Y77_05000).
(3) AMP <=> ADP. ATP + AMP <=> 2 ADP (R00127, EC 2.7.4.3). Catalysed by adenylate kinase: adk (K1Y77_13605).
(4) ADP <=> ATP. ATP + NDP <=> ADP + Nucleoside triphosphate (R00331, EC 2.7.4.6). Catalysed by nucleoside-diphosphate kinase: ndk.

## Guanine ribonucleotide degradation, GMP => Urate (module M00959, complete in this genome)
(1) GMP => Guanosine. GMP + H2O <=> Guanosine + Orthophosphate (R01227, EC 3.1.3.5, 3.1.3.-). Catalysed by 5'/3'-nucleotidase: surE; GMP/IMP 5'-nucleotidase: yrfG.
(2) Guanosine <=> Guanine. Guanosine + Orthophosphate <=> Guanine + alpha-D-Ribose 1-phosphate (R02147, EC 2.4.2.1). Catalysed by purine-nucleoside phosphorylase: deoD; purine-nucleoside/S-methyl-5'-thioadenosine phosphorylase / adenosine deaminase: pgeF.
(3) Guanine => Xanthine. Guanine + H2O <=> Xanthine + Ammonia (R01676, EC 3.5.4.3). Catalysed by guanine deaminase: guaD (K1Y77_07655).
(4) Xanthine => Urate. Reaction R02103 (xdhA, xdhB), as in step 7 of module M00958.

## Further reactions
AMP => Adenine. AMP + H2O <=> Adenine + D-Ribose 5-phosphate (R00182, EC 3.2.2.4). Catalysed by pyrimidine/purine-5'-nucleotide nucleosidase: ppnN (K1Y77_08780).
Adenine <=> AMP. AMP + Diphosphate <=> Adenine + 5-Phospho-alpha-D-ribose 1-diphosphate (R00190, EC 2.4.2.7). Catalysed by adenine phosphoribosyltransferase: K1Y77_07400.
Adenine => Hypoxanthine. Adenine + H2O <=> Hypoxanthine + Ammonia (R01244, EC 3.5.4.2). Catalysed by adenine deaminase: K1Y77_07610.
Hypoxanthine => IMP. IMP + Diphosphate <=> Hypoxanthine + 5-Phospho-alpha-D-ribose 1-diphosphate (R01132, EC 2.4.2.8). Catalysed by hypoxanthine phosphoribosyltransferase: K1Y77_07475.
dGTP => Deoxyguanosine. dGTP + H2O <=> Deoxyguanosine + Triphosphate (R01856, EC 3.1.5.1). Catalysed by dGTPase: K1Y77_00210.
dGMP => Deoxyguanosine. dGMP + H2O <=> Deoxyguanosine + Orthophosphate (R01968, EC 3.1.3.5). Catalysed by 5'/3'-nucleotidase: surE.
Deoxyguanosine <=> Guanine. Deoxyguanosine + Orthophosphate <=> Guanine + 2-Deoxy-D-ribose 1-phosphate (R01969, EC 2.4.2.1). Catalysed by purine-nucleoside phosphorylase: deoD.
Guanine => GMP. GMP + Diphosphate <=> Guanine + 5-Phospho-alpha-D-ribose 1-diphosphate (R01229, EC 2.4.2.22, 2.4.2.8). Catalysed by hypoxanthine phosphoribosyltransferase: K1Y77_07475; xanthine phosphoribosyltransferase: gpt (K1Y77_07405).
dGMP <=> dGDP. ATP + dGMP <=> ADP + dGDP (R02090, EC 2.7.4.8). Catalysed by guanylate kinase: gmk.
CMP => Cytosine. CMP + H2O <=> Cytosine + D-Ribose 5-phosphate (R00510, EC 3.2.2.10). Catalysed by pyrimidine/purine-5'-nucleotide nucleosidase: ppnN.
Uracil => UMP. UMP + Diphosphate <=> Uracil + 5-Phospho-alpha-D-ribose 1-diphosphate (R00966, EC 2.4.2.9). Catalysed by uracil phosphoribosyltransferase: upp (K1Y77_07415).
UMP => Uridine. UMP + H2O <=> Uridine + Orthophosphate (R00963, EC 3.1.3.5). Catalysed by 5'/3'-nucleotidase: surE.
UMP => Uracil. UMP + H2O <=> Uracil + D-Ribose 5-phosphate (R12955, EC 3.2.2.10). Catalysed by pyrimidine/purine-5'-nucleotide nucleosidase: ppnN.
CMP => Cytidine. CMP + H2O <=> Cytidine + Orthophosphate (R00511, EC 3.1.3.5). Catalysed by 5'/3'-nucleotidase: surE.
CMP <=> CDP. ATP + CMP <=> ADP + CDP (R00512, EC 2.7.4.25). Catalysed by CMP/dCMP kinase: cmk (K1Y77_08960).
Cytidine => Uridine. Cytidine + H2O <=> Uridine + Ammonia (R01878, EC 3.5.4.5). Catalysed by cytidine deaminase: cdd (K1Y77_04295).
dUMP => dUDP. ATP + dUMP <=> ADP + dUDP (R02098, EC 2.7.4.9). Catalysed by dTMP kinase: tmk.
dUMP => Deoxyuridine. dUMP + H2O <=> Deoxyuridine + Orthophosphate (R02102, EC 3.1.3.5). Catalysed by 5'/3'-nucleotidase: surE.
dCMP => Deoxycytidine. dCMP + H2O <=> Deoxycytidine + Orthophosphate (R01664, EC 3.1.3.5). Catalysed by 5'/3'-nucleotidase: surE.
dCMP <=> dCDP. ATP + dCMP <=> ADP + dCDP (R01665, EC 2.7.4.25). Catalysed by CMP/dCMP kinase: cmk.
Deoxycytidine => Deoxyuridine. Deoxycytidine + H2O <=> Deoxyuridine + Ammonia (R02485, EC 3.5.4.5). Catalysed by cytidine deaminase: cdd.
dCTP => dUTP. dCTP + H2O <=> dUTP + Ammonia (R02325, EC 3.5.4.13). Catalysed by dCTP deaminase: dcd (K1Y77_07320).
dTMP => Thymidine. dTMP + H2O <=> Thymidine + Orthophosphate (R01569, EC 3.1.3.5). Catalysed by 5'/3'-nucleotidase: surE.
dTMP => Thymine. dTMP + H2O <=> Thymine + 2-Deoxy-D-ribose 1-phosphate (R12956, EC 3.2.2.10). Catalysed by pyrimidine/purine-5'-nucleotide nucleosidase: ppnN.
Thymidine <=> Thymine. Thymidine + Orthophosphate <=> Thymine + 2-Deoxy-D-ribose 1-phosphate (R01570, EC 2.4.2.4). Catalysed by thymidine phosphorylase: deoA (K1Y77_04310).
dTTP => dTMP. dTTP + H2O <=> dTMP + Diphosphate (R11323, EC 3.6.1.9, 3.6.1.-). Catalysed by nucleoside triphosphate diphosphatase: mazG (K1Y77_09645); nucleoside triphosphate pyrophosphatase: K1Y77_10285.
Adenosine <=> Adenine. Adenosine + Orthophosphate <=> Adenine + alpha-D-Ribose 1-phosphate (R01561, EC 2.4.2.1). Catalysed by purine-nucleoside phosphorylase: deoD; purine-nucleoside/S-methyl-5'-thioadenosine phosphorylase / adenosine deaminase: pgeF.
Xanthine => Xanthosine 5'-phosphate. Xanthosine 5'-phosphate + Diphosphate <=> Xanthine + 5-Phospho-alpha-D-ribose 1-diphosphate (R02142, EC 2.4.2.22, 2.4.2.8). Catalysed by hypoxanthine phosphoribosyltransferase: K1Y77_07475; xanthine phosphoribosyltransferase: gpt.
Xanthosine 5'-phosphate => Xanthosine. Xanthosine 5'-phosphate + H2O <=> Xanthosine + Orthophosphate (R02719, EC 3.1.3.5). Catalysed by 5'/3'-nucleotidase: surE.
Xanthosine <=> Xanthine. Xanthosine + Orthophosphate <=> Xanthine + alpha-D-Ribose 1-phosphate (R02297, EC 2.4.2.1). Catalysed by purine-nucleoside phosphorylase: deoD.
ATP => AMP. ATP + H2O <=> AMP + Diphosphate (R00087, EC 3.6.1.9). Catalysed by nucleoside triphosphate diphosphatase: mazG.
GTP => GMP. GTP + H2O <=> GMP + Diphosphate (R00426, EC 3.6.1.9). Catalysed by nucleoside triphosphate diphosphatase: mazG.
UTP => UMP. UTP + H2O <=> UMP + Diphosphate (R00662, EC 3.6.1.9, 3.6.1.-). Catalysed by nucleoside triphosphate diphosphatase: mazG; nucleoside triphosphate pyrophosphatase: K1Y77_10285.
CTP => CMP. CTP + H2O <=> CMP + Diphosphate (R00515, EC 3.6.1.9, 3.6.1.-). Catalysed by nucleoside triphosphate diphosphatase: mazG; nucleoside triphosphate pyrophosphatase: K1Y77_10285.
XTP => Xanthosine 5'-phosphate. XTP + H2O <=> Xanthosine 5'-phosphate + Diphosphate (R02720, EC 3.6.1.66). Catalysed by XTP/dITP diphosphohydrolase: rdgB (K1Y77_16980).
dIDP <=> dITP. ATP + dIDP <=> ADP + dITP (R03530, EC 2.7.4.6). Catalysed by nucleoside-diphosphate kinase: ndk.
dITP => 2'-Deoxyinosine 5'-phosphate. dITP + H2O <=> 2'-Deoxyinosine 5'-phosphate + Diphosphate (R03531, EC 3.6.1.66). Catalysed by XTP/dITP diphosphohydrolase: rdgB.
2'-Deoxyinosine 5'-phosphate => Deoxyinosine. 2'-Deoxyinosine 5'-phosphate + H2O <=> Deoxyinosine + Orthophosphate (R12958, EC 3.1.3.5). Catalysed by 5'/3'-nucleotidase: surE.
Deoxyinosine <=> Hypoxanthine. Deoxyinosine + Orthophosphate <=> Hypoxanthine + 2-Deoxy-D-ribose 1-phosphate (R02748, EC 2.4.2.1). Catalysed by purine-nucleoside phosphorylase: deoD.
IDP <=> ITP. ATP + IDP <=> ADP + ITP (R00722, EC 2.7.4.6). Catalysed by nucleoside-diphosphate kinase: ndk.
dAMP <=> dADP. ATP + dAMP <=> ADP + dADP (R01547, EC 2.7.4.3). Catalysed by adenylate kinase: adk.
dAMP => Deoxyadenosine. dAMP + H2O <=> Deoxyadenosine + Orthophosphate (R02088, EC 3.1.3.5). Catalysed by 5'/3'-nucleotidase: surE.
Deoxyadenosine <=> Adenine. Deoxyadenosine + Orthophosphate <=> Adenine + 2-Deoxy-D-ribose 1-phosphate (R02557, EC 2.4.2.1). Catalysed by purine-nucleoside phosphorylase: deoD.

## Modules complete in this genome
Adenine ribonucleotide biosynthesis, IMP => ADP,ATP (M00049)
Guanine ribonucleotide biosynthesis, IMP => GDP,GTP (M00050)
Pyrimidine ribonucleotide biosynthesis, UMP => UDP/UTP,CDP/CTP (M00052)
Deoxyribonucleotide biosynthesis, ADP/GDP/CDP/UDP => dATP/dGTP/dCTP/dUTP (M00053)
Pyrimidine deoxyribonucleotide biosynthesis, UDP => dTTP (M00938)
Guanine ribonucleotide degradation, GMP => Urate (M00959)
Adenine ribonucleotide degradation, AMP => Urate (M00958)
